The Consensus Genome-Scale Metabolic Model of Yeast (hongzhonglu/digital_cell_course): Transport [c, ce]
Organism: Saccharomyces cerevisiae S288C
30 reactions and 5 genes.

1. (1->3)-beta-D-glucan transport (r_1543)
   (1->3)-beta-D-glucan [cell envelope] <=> (1->3)-beta-D-glucan [cytoplasm]

2. choline transport (r_1684)
   choline [cell envelope] <=> choline [cytoplasm]
   Genes: HNM1 [YGL077C] or PNS1 [YOR161C]
   MetaNetX MNXR96693

3. ATP transport, cytoplasm-cell envelope (r_3601)
   ATP [cytoplasm] <=> ATP [cell envelope]
   MetaNetX MNXR96140

4. ADP transport, cytoplasm-cell envelope (r_3602)
   ADP [cytoplasm] <=> ADP [cell envelope]
   MetaNetX MNXR95484

5. H+ transport, cytoplasm-cell envelope (r_3603)
   H+ [cytoplasm] <=> H+ [cell envelope]
   MetaNetX MNXR100765

6. phosphate transport, cytoplasm-cell envelope (r_3605)
   phosphate [cytoplasm] <=> phosphate [cell envelope]
   Genes: PHO87 [YCR037C] or PHO90 [YJL198W] or PHO84 [YML123C]
   MetaNetX MNXR102871

7. palmitate transport, cell envelope-cytoplasm (r_3608)
   palmitate [cell envelope] <=> palmitate [cytoplasm]
   MetaNetX MNXR99101

8. palmitoleate transport, cell envelope-cytoplasm (r_3609)
   palmitoleate [cell envelope] <=> palmitoleate [cytoplasm]

9. stearate transport, cell envelope-cytoplasm (r_3610)
   stearate [cell envelope] <=> stearate [cytoplasm]
   MetaNetX MNXR99109

10. oleate transport, cell envelope-cytoplasm (r_3611)
   oleate [cell envelope] <=> oleate [cytoplasm]
   MetaNetX MNXR99110

11. icosanoyl-CoA transport, cell envelope-cytoplasm (r_3612)
   icosanoyl-CoA [cell envelope] <=> icosanoyl-CoA [cytoplasm]

12. docosanoyl-CoA transport, cell envelope-cytoplasm (r_3613)
   docosanoyl-CoA [cell envelope] <=> docosanoyl-CoA [cytoplasm]

13. tetracosanoyl-CoA transport, cell envelope-cytoplasm (r_3614)
   tetracosanoyl-CoA [cell envelope] <=> tetracosanoyl-CoA [cytoplasm]
   MetaNetX MNXR137463

14. hexacosanoyl-CoA transport, cell envelope-cytoplasm (r_3615)
   hexacosanoyl-CoA [cell envelope] <=> hexacosanoyl-CoA [cytoplasm]
   MetaNetX MNXR124347

15. 1-phosphatidyl-1D-myo-inositol 4,5-bisphosphate (1-16:0, 2-16:1) transport, cell envelope-cytoplasm (r_3616)
   1-phosphatidyl-1D-myo-inositol 4,5-bisphosphate (1-16:0, 2-16:1) [cell envelope] <=> 1-phosphatidyl-1D-myo-inositol 4,5-bisphosphate (1-16:0, 2-16:1) [cytoplasm]

16. 1-phosphatidyl-1D-myo-inositol 4,5-bisphosphate (1-16:1, 2-16:1) transport, cell envelope-cytoplasm (r_3617)
   1-phosphatidyl-1D-myo-inositol 4,5-bisphosphate (1-16:1, 2-16:1) [cell envelope] <=> 1-phosphatidyl-1D-myo-inositol 4,5-bisphosphate (1-16:1, 2-16:1) [cytoplasm]

17. 1-phosphatidyl-1D-myo-inositol 4,5-bisphosphate (1-18:0, 2-16:1) transport, cell envelope-cytoplasm (r_3618)
   1-phosphatidyl-1D-myo-inositol 4,5-bisphosphate (1-18:0, 2-16:1) [cell envelope] <=> 1-phosphatidyl-1D-myo-inositol 4,5-bisphosphate (1-18:0, 2-16:1) [cytoplasm]

18. 1-phosphatidyl-1D-myo-inositol 4,5-bisphosphate (1-18:1, 2-16:1) transport, cell envelope-cytoplasm (r_3619)
   1-phosphatidyl-1D-myo-inositol 4,5-bisphosphate (1-18:1, 2-16:1) [cell envelope] <=> 1-phosphatidyl-1D-myo-inositol 4,5-bisphosphate (1-18:1, 2-16:1) [cytoplasm]

19. 1-phosphatidyl-1D-myo-inositol 4,5-bisphosphate (1-16:0, 2-18:1) transport, cell envelope-cytoplasm (r_3620)
   1-phosphatidyl-1D-myo-inositol 4,5-bisphosphate (1-16:0, 2-18:1) [cell envelope] <=> 1-phosphatidyl-1D-myo-inositol 4,5-bisphosphate (1-16:0, 2-18:1) [cytoplasm]

20. 1-phosphatidyl-1D-myo-inositol 4,5-bisphosphate (1-16:1, 2-18:1) transport, cell envelope-cytoplasm (r_3621)
   1-phosphatidyl-1D-myo-inositol 4,5-bisphosphate (1-16:1, 2-18:1) [cell envelope] <=> 1-phosphatidyl-1D-myo-inositol 4,5-bisphosphate (1-16:1, 2-18:1) [cytoplasm]

21. 1-phosphatidyl-1D-myo-inositol 4,5-bisphosphate (1-18:0, 2-18:1) transport, cell envelope-cytoplasm (r_3622)
   1-phosphatidyl-1D-myo-inositol 4,5-bisphosphate (1-18:0, 2-18:1) [cell envelope] <=> 1-phosphatidyl-1D-myo-inositol 4,5-bisphosphate (1-18:0, 2-18:1) [cytoplasm]

22. 1-phosphatidyl-1D-myo-inositol 4,5-bisphosphate (1-18:1, 2-18:1) transport, cell envelope-cytoplasm (r_3623)
   1-phosphatidyl-1D-myo-inositol 4,5-bisphosphate (1-18:1, 2-18:1) [cell envelope] <=> 1-phosphatidyl-1D-myo-inositol 4,5-bisphosphate (1-18:1, 2-18:1) [cytoplasm]

23. 1-phosphatidyl-1D-myo-inositol 4-phosphate (1-16:0, 2-16:1) transport, cell envelope-cytoplasm (r_3624)
   1-phosphatidyl-1D-myo-inositol 4-phosphate (1-16:0, 2-16:1) [cell envelope] <=> 1-phosphatidyl-1D-myo-inositol 4-phosphate (1-16:0, 2-16:1) [cytoplasm]

24. 1-phosphatidyl-1D-myo-inositol 4-phosphate (1-16:1, 2-16:1) transport, cell envelope-cytoplasm (r_3625)
   1-phosphatidyl-1D-myo-inositol 4-phosphate (1-16:1, 2-16:1) [cell envelope] <=> 1-phosphatidyl-1D-myo-inositol 4-phosphate (1-16:1, 2-16:1) [cytoplasm]

25. 1-phosphatidyl-1D-myo-inositol 4-phosphate (1-18:0, 2-16:1) transport, cell envelope-cytoplasm (r_3626)
   1-phosphatidyl-1D-myo-inositol 4-phosphate (1-18:0, 2-16:1) [cell envelope] <=> 1-phosphatidyl-1D-myo-inositol 4-phosphate (1-18:0, 2-16:1) [cytoplasm]

26. 1-phosphatidyl-1D-myo-inositol 4-phosphate (1-18:1, 2-16:1) transport, cell envelope-cytoplasm (r_3627)
   1-phosphatidyl-1D-myo-inositol 4-phosphate (1-18:1, 2-16:1) [cell envelope] <=> 1-phosphatidyl-1D-myo-inositol 4-phosphate (1-18:1, 2-16:1) [cytoplasm]

27. 1-phosphatidyl-1D-myo-inositol 4-phosphate (1-16:0, 2-18:1) transport, cell envelope-cytoplasm (r_3628)
   1-phosphatidyl-1D-myo-inositol 4-phosphate (1-16:0, 2-18:1) [cell envelope] <=> 1-phosphatidyl-1D-myo-inositol 4-phosphate (1-16:0, 2-18:1) [cytoplasm]

28. 1-phosphatidyl-1D-myo-inositol 4-phosphate (1-16:1, 2-18:1) transport, cell envelope-cytoplasm (r_3629)
   1-phosphatidyl-1D-myo-inositol 4-phosphate (1-16:1, 2-18:1) [cell envelope] <=> 1-phosphatidyl-1D-myo-inositol 4-phosphate (1-16:1, 2-18:1) [cytoplasm]

29. 1-phosphatidyl-1D-myo-inositol 4-phosphate (1-18:0, 2-18:1) transport, cell envelope-cytoplasm (r_3630)
   1-phosphatidyl-1D-myo-inositol 4-phosphate (1-18:0, 2-18:1) [cell envelope] <=> 1-phosphatidyl-1D-myo-inositol 4-phosphate (1-18:0, 2-18:1) [cytoplasm]

30. 1-phosphatidyl-1D-myo-inositol 4-phosphate (1-18:1, 2-18:1) transport, cell envelope-cytoplasm (r_3631)
   1-phosphatidyl-1D-myo-inositol 4-phosphate (1-18:1, 2-18:1) [cell envelope] <=> 1-phosphatidyl-1D-myo-inositol 4-phosphate (1-18:1, 2-18:1) [cytoplasm]